NAD salvage pathway III (to nicotinamide riboside) in an organism or community that the file does not name
Subsystem of MAGs_co_12129 (ParkinsonLab/ChickenGIT_modeling), a genome-scale metabolic model of an organism or community that the file does not name. It holds 15 reactions and 1 gene.

1. Adenosine 5'-monophosphate phosphohydrolase (rxn00132_c0), EC 3.1.3.5
   H2O + AMP => Phosphate + Adenosine  (cytosol)
   Genes: MAGs_co_12129_fna6_12976_13725
   KEGG R00183; MetaNetX MNXR102037

2. Cytidine-5'-monophosphate phosphohydrolase (rxn00363_c0), EC 3.1.3.5
   H2O + CMP => Phosphate + Cytidine  (cytosol)
   Genes: MAGs_co_12129_fna6_12976_13725
   KEGG R00511; MetaNetX MNXR102034

3. Uridine 5'-monophosphate phosphohydrolase (rxn00708_c0), EC 3.1.3.5
   H2O + UMP => Phosphate + Uridine  (cytosol)
   Genes: MAGs_co_12129_fna6_12976_13725
   KEGG R00963; MetaNetX MNXR102032

4. Inosine 5'-monophosphate phosphohydrolase (rxn00831_c0), EC 3.1.3.5
   H2O + IMP => Phosphate + Inosine  (cytosol)
   Genes: MAGs_co_12129_fna6_12976_13725
   KEGG R01126; MetaNetX MNXR102030

5. Guanosine 5'-monophosphate phosphohydrolase (rxn00913_c0), EC 3.1.3.5
   H2O + GMP => Phosphate + Guanosine  (cytosol)
   Genes: MAGs_co_12129_fna6_12976_13725
   KEGG R01227; MetaNetX MNXR100381

6. Thymidylate 5'-phosphohydrolase (rxn01145_c0), EC 3.1.3.5
   H2O + dTMP => Phosphate + Thymidine  (cytosol)
   Genes: MAGs_co_12129_fna6_12976_13725
   KEGG R01569; MetaNetX MNXR102035

7. 2'-Deoxycytidine 5'-monophosphate phosphohydrolase (rxn01218_c0), EC 3.1.3.5
   H2O + dCMP => Phosphate + Deoxycytidine  (cytosol)
   Genes: MAGs_co_12129_fna6_12976_13725
   KEGG R01664; MetaNetX MNXR102033

8. 2'-Deoxyguanosine 5'-monophosphate phosphohydrolase (rxn01445_c0), EC 3.1.3.5
   H2O + dGMP => Phosphate + Deoxyguanosine  (cytosol)
   Genes: MAGs_co_12129_fna6_12976_13725
   KEGG R01968; MetaNetX MNXR102038

9. 2'-Deoxyadenosine 5'-monophosphate phosphohydrolase (rxn01507_c0), EC 3.1.3.5
   H2O + dAMP => Phosphate + Deoxyadenosine  (cytosol)
   Genes: MAGs_co_12129_fna6_12976_13725
   KEGG R02088; MetaNetX MNXR102036

10. 2'-Deoxyuridine 5'-monophosphate phosphohydrolase (rxn01521_c0), EC 3.1.3.5
   H2O + dUMP => Phosphate + Deoxyuridine  (cytosol)
   Genes: MAGs_co_12129_fna6_12976_13725
   KEGG R02102; MetaNetX MNXR102028

11. Nicotinamide ribonucleotide phosphohydrolase (rxn01670_c0), EC 3.1.3.5
   H2O + Nicotinamide ribonucleotide => Phosphate + N-Ribosylnicotinamide  (cytosol)
   Genes: MAGs_co_12129_fna6_12976_13725
   KEGG R02323; MetaNetX MNXR101970

12. Xanthosine 5'-phosphate phosphohydrolase (rxn01961_c0), EC 3.1.3.5
   H2O + XMP => Phosphate + Xanthosine  (cytosol)
   Genes: MAGs_co_12129_fna6_12976_13725
   KEGG R02719; MetaNetX MNXR102029

13. Nicotinate D-ribonucleotide phosphohydrolase (rxn02400_c0), EC 3.1.3.5
   H2O + Nicotinate ribonucleotide => Phosphate + Nicotinate D-ribonucleoside  (cytosol)
   Genes: MAGs_co_12129_fna6_12976_13725
   KEGG R03346; MetaNetX MNXR102027

14. 5'-ribonucleotide phosphohydrolase (rxn05050_c0), EC 3.1.3.5
   H2O + 5'-Ribonucleotide => Phosphate + H+ + Ribonucleoside  (cytosol)
   Genes: MAGs_co_12129_fna6_12976_13725
   KEGG R07297; MetaNetX MNXR110972

15. 5'-nucleotidase (dIMP) (rxn09010_c0), EC 3.1.3.5
   H2O + dIMP => Phosphate + Deoxyinosine  (cytosol)
   Genes: MAGs_co_12129_fna6_12976_13725